One subsystem of AGORA2 Corynebacterium accolens AH4003, a genome-scale metabolic model of Corynebacterium accolens AH4003, version 2.01: 8 reactions and 4 genes.

1. Beta-Ureidopropionase (D-3-Amino-Isobutanoate Forming)
   3-Ureidoisobutyrate + H2O + 2 H+ => D-3-Amino-isobutanoate + CO2 + Ammonium  (cytosol)
   Genes: COM45_RS03400

2. DUTP Diphosphatase, EC 3.6.1.-, 3.6.1.23, 3.6.1.9
   dUTP + H2O => dUMP + H+ + Diphosphate  (cytosol)
   Genes: COM45_RS06820

3. 5-Nucleotidase (dUMP), EC 3.1.3.5, 3.1.3.89
   dUMP + H2O => Deoxyuridine + phosphate  (cytosol)
   Genes: COM45_RS06615 or COM45_RS08250

4. 5-Nucleotidase (UMP), EC 3.1.3.5
   H2O + UMP => phosphate + Uridine  (cytosol)
   Genes: COM45_RS06615 or COM45_RS08250

5. 5-Nucleotidase (dCMP), EC 3.1.3.5, 3.1.3.89
   dCMP + H2O => Deoxycytidine + phosphate  (cytosol)
   Genes: COM45_RS08250 or COM45_RS06615

6. 5-Nucleotidase (CMP), EC 3.1.3.5, 3.1.3.91
   CMP + H2O => Cytidine + phosphate  (cytosol)
   Genes: COM45_RS08250 or COM45_RS06615

7. 5-Nucleotidase (dTMP), EC 3.1.3.35, 3.1.3.5, 3.1.3.89
   dTMP + H2O => phosphate + Thymidine  (cytosol)
   Genes: COM45_RS08250 or COM45_RS06615

8. B-Ureidopropionase, EC 3.5.1.6
   N-carbamoyl-beta-alaninate + H2O + 2 H+ => beta-alanine + CO2 + Ammonium  (cytosol)
   Genes: COM45_RS03400

Genes: COM45_RS03400, COM45_RS06820, COM45_RS06615, COM45_RS08250

Subsystem: Pyrimidine catabolism